Tropane, piperidine and pyridine alkaloid biosynthesis in Denitrovibrio acetiphilus (strain DSM 12809 / N2460)
Subsystem of Path2Models BMID000000141457, a genome-scale metabolic model of Denitrovibrio acetiphilus (strain DSM 12809 / N2460). It holds 3 reactions and 2 genes.
The model assigns no subsystems; reactions are grouped by the KEGG pathway of their KEGG reaction, so a group may be only a fragment of its pathway. Arrows are two-way because the pipeline did not curate directions.

1. L-Phenylalanine:2-oxoglutarate aminotransferase (MNXR32168_i), EC 2.6.1.1, 2.6.1.24, 2.6.1.42, 2.6.1.5, 2.6.1.57, 2.6.1.58, 2.6.1.60, 2.6.1.7, 2.6.1.9
   2-oxoglutarate + L-phenylalanine <-> keto-phenylpyruvate + L-glutamate  (intracellular)
   Genes: Dacet_2957 or Dacet_1550

2. L-phenylalanine:pyruvate aminotransferase (MNXR8072_i), EC 2.6.1.58
   pyruvate + L-phenylalanine <-> keto-phenylpyruvate + L-alanine zwitterion  (intracellular)
   Genes: Dacet_1550 or Dacet_2957

3. (S)-2-Amino-6-oxohexanoate hydro-lyase (spontaneous) (MNXR317_i), EC 1.4.1.18
   H(+) + H2O + L-1-piperideine-6-carboxylate <-> allysine zwitterion  (intracellular)